A KEGG organism pathway
Organism: Aggregatibacter actinomycetemcomitans HK1651 (Prokaryotes > Bacteria > other Gammaproteobacteria > Aggregatibacter)
The steps and any description are KEGG's general ones. This genome's genes are matched to them by orthology.

Reactions:
* Adenylyl-[sulfur-carrier protein] => Thiocarboxy-[sulfur-carrier protein]. [Enzyme]-S-sulfanylcysteine + Adenylyl-[sulfur-carrier protein] + Reduced acceptor <=> AMP + Thiocarboxy-[sulfur-carrier protein] + [Enzyme]-cysteine + Acceptor (R07461, EC 2.8.1.4). Catalysed by tRNA uracil 4-sulfurtransferase: CF65_02249.
* Thiamin monophosphate => Thiamin diphosphate. ATP + Thiamin monophosphate <=> ADP + Thiamin diphosphate (R00617, EC 2.7.4.16). Catalysed by thiamine-monophosphate kinase: CF65_01628.
* Thiamin monophosphate => Thiamine. Thiamin monophosphate + H2O <=> Thiamine + Orthophosphate (R02135, EC 3.1.3.100). Catalysed by ribosome biogenesis GTPase / thiamine phosphate phosphatase: CF65_01598.
* Thiamin diphosphate => Thiamin monophosphate. Thiamin diphosphate + H2O <=> Thiamin monophosphate + Orthophosphate (R00615, EC 3.6.1.-). Catalysed by ribosome biogenesis GTPase / thiamine phosphate phosphatase: CF65_01598.
* Thiamin diphosphate => Thiamin triphosphate. Thiamin diphosphate + ADP <=> Thiamin triphosphate + AMP (R11319, EC 2.7.4.3). Catalysed by adenylate kinase: CF65_01881.
* D-Glyceraldehyde 3-phosphate + Pyruvate => 1-Deoxy-D-xylulose 5-phosphate. Pyruvate + D-Glyceraldehyde 3-phosphate <=> 1-Deoxy-D-xylulose 5-phosphate + CO2 (R05636, EC 2.2.1.7). Catalysed by 1-deoxy-D-xylulose-5-phosphate synthase: CF65_02050.
* [Enzyme]-cysteine + L-Cysteine => [Enzyme]-S-sulfanylcysteine. [Enzyme]-cysteine + L-Cysteine <=> [Enzyme]-S-sulfanylcysteine + L-Alanine (R07460, EC 2.8.1.7). Catalysed by cysteine desulfurase: CF65_00708.

The pathway described above: Thiamine metabolism - Aggregatibacter actinomycetemcomitans HK1651
KEGG pathway aah00730
Class: Metabolism > Metabolism of cofactors and vitamins
